Path2Models BMID000000140279: Lysine biosynthesis
Organism: Mycobacterium bovis BCG str. Mexico
16 reactions and 21 genes.
The model assigns no subsystems; reactions are grouped by the KEGG pathway of their KEGG reaction, so a group may be only a fragment of its pathway. Arrows are two-way because the pipeline did not curate directions.

- ATP + L-aspartate(1-) ⇌ 4-phosphonato-L-aspartic acid(2-) + ADP in the intracellular. ATP:L-aspartate 4-phosphotransferase (EC 2.7.2.4), encoded by BCGMEX_3770c or MetaCyc_GJXR_3815_MONOMER.
- H(+) + 4-phosphonato-L-aspartic acid(2-) + NADPH ⇌ L-aspartate 4-semialdehyde + NADP(+) + phosphate in the intracellular. L-Aspartate-4-semialdehyde:NADP+ oxidoreductase (phosphorylating) (EC 1.2.1.11), encoded by BCGMEX_3769c or MetaCyc_GJXR_3814_MONOMER.
- H(+) + NADH(2-) + L-aspartate 4-semialdehyde ⇌ L-homoserine zwitterion + NAD(+) in the intracellular. L-Homoserine:NAD+ oxidoreductase (EC 1.1.1.3), encoded by BCGMEX_1326.
- H(+) + L-aspartate 4-semialdehyde + NADPH ⇌ L-homoserine zwitterion + NADP(+) in the intracellular. L-homoserine:NADP+ oxidoreductase (EC 1.1.1.3), encoded by BCGMEX_1326 or MetaCyc_GJXR_1344_MONOMER.
- H(+) + NADPH + (S)-2,3-dihydrodipicolinate ⇌ (S)-2,3,4,5-tetrahydrodipicolinate(2-) + NADP(+) in the intracellular. 2,3,4,5-Tetrahydrodipicolinate:NADP+ oxidoreductase (EC 1.3.1.26), encoded by BCGMEX_2783c.
- H(+) + NADH(2-) + (S)-2,3-dihydrodipicolinate ⇌ (S)-2,3,4,5-tetrahydrodipicolinate(2-) + NAD(+) in the intracellular. 2,3,4,5-Tetrahydrodipicolinate:NAD+ oxidoreductase (EC 1.3.1.26), encoded by BCGMEX_2783c.
- H2O + (S)-2,3,4,5-tetrahydrodipicolinate(2-) + succinyl-CoA(5-) ⇌ CoA + L-2-succinylamino-6-oxoheptanedioate(3-) in the intracellular. Succinyl-CoA:2,3,4,5-tetrahydropyridine-2,6-dicarboxylate N-succinyltransferase (EC 2.3.1.117), encoded by BCGMEX_1233c.
- L-2-succinylamino-6-oxoheptanedioate(3-) + L-glutamate ⇌ N-(3-carboxylatopropionyl)-LL-2,6-diaminopimelate(2-) + 2-oxoglutarate in the intracellular. N-Succinyl-L-2,6-diaminoheptanedioate:2-oxoglutarate amino-transferase (EC 2.6.1.17), encoded by BCGMEX_0881c.
- succinate(2-) + (2S,6S)-2,6-diaminopimelic acid dizwitterion ⇌ N-(3-carboxylatopropionyl)-LL-2,6-diaminopimelate(2-) + H2O in the intracellular. N-Succinyl-LL-2,6-diaminoheptanedioate amidohydrolase (EC 3.5.1.18), encoded by BCGMEX_1234.
- H(+) + H2O + (S)-2,3,4,5-tetrahydrodipicolinate(2-) ⇌ (S)-2-amino-6-oxopimelate in the intracellular. R04336 (EC 3.5.99.-), no gene assigned.
- pyruvate + L-aspartate 4-semialdehyde ⇌ H(+) + H2O + (4S)-4-hydroxy-2,3,4,5-tetrahydro-(2S)-dipicolinate in the intracellular. L-aspartate-4-semialdehyde hydro-lyase [adding pyruvate and cyclizing; (2S,4S)-4-hydroxy-2,3,4,5-tetrahydrodipicolinate-forming] (EC 4.3.3.-, 4.3.3.7), encoded by BCGMEX_2762c or MetaCyc_GJXR_2800_MONOMER.
- H(+) + UDP-N-acetylmuramoyl-L-alanyl-D-glutamyl-6-carboxy-L-lysyl-D-alanyl-D-alanine + ADP + phosphate ⇌ UDP-N-acetylmuramoyl-L-alanyl-D-gamma-glutamyl-meso-2,6-diaminoheptanedioate(4-) + ATP + D-alanyl-D-alanine in the intracellular. UDP-N-acetylmuramoyl-L-alanyl-D-glutamyl-meso-2,6-diaminoheptanedioate:D-alanyl-D-alanine ligase(ADP-forming) (EC 6.3.2.10, 6.3.2.15), encoded by BCGMEX_2161c or MetaCyc_GJXR_2186_MONOMER.
- H(+) + UDP-N-acetylmuramoyl-L-alanyl-D-gamma-glutamyl-meso-2,6-diaminoheptanedioate(4-) + ADP + phosphate ⇌ ATP + meso-2,6-diaminopimelic acid dizwitterion + UDP-N-acetylmuramoyl-L-alanyl-D-glutamate(4-) in the intracellular. UDP-N-acetylmuramoyl-L-alanyl-D-glutamate:(L)-meso-2,6-diaminoheptanedioate gamma-ligase (ADP-forming) (EC 6.3.2.13), encoded by BCGMEX_2162c or MetaCyc_GJXR_2187_MONOMER.
- (2S,6S)-2,6-diaminopimelic acid dizwitterion ⇌ meso-2,6-diaminopimelic acid dizwitterion in the intracellular. LL-2,6-Diaminoheptanedioate 2-epimerase (EC 5.1.1.7), encoded by BCGMEX_2732c or MetaCyc_GJXR_2770_MONOMER.
- H(+) + meso-2,6-diaminopimelic acid dizwitterion ⇌ CO(2) + L-lysinium(1+) in the intracellular. meso-2,6-diaminoheptanedioate carboxy-lyase (L-lysine-forming) (EC 4.1.1.20), encoded by BCGMEX_1325 or MetaCyc_GJXR_1343_MONOMER.
- H2O + but-1-ene-1,2,4-tricarboxylate ⇌ (2R)-homocitrate in the intracellular. 2-Hydroxybutane-1,2,4-tricarboxylate hydro-lyase (EC 4.2.1.114, 4.2.1.36, 4.2.1.79), encoded by BCGMEX_1509c.